Shewanella_SEED_model (YongNie-PKU/GSMM-models): Ether lipid metabolism
Organism: an organism or community that the file does not name
3 reactions and 2 genes.
The model file names no subsystems; reactions are grouped by the subsystem or pathway that their identifiers have in BiGG, VMH, KEGG or MetaCyc, so a group may be only a fragment of its pathway.

1. rxn07261 (rxn07261_c0), EC 2.7.8.1
   CMP + 2 H+ + Plasmenylethanolamine ⇌ CDPethanolamine + 1-Alkenyl-2-acylglycerol  (cytosol_0)
   Genes: AAN57194.1

2. CDPethanolamine 1 alkyl 2 acylglycerol ethanolaminephosphotransferase (rxn07100_c0), EC 2.7.8.1
   CDPethanolamine + 1-Alkyl-2-acylglycerol ⇌ CMP + 2 H+ + 1-Alkyl-2-acylglycerophosphoethanolamine  (cytosol_0)
   Genes: AAN57194.1

3. Acetyl-CoA:1-alkyl-sn-glycero-3-phosphate 2-O-acetyltransferase (rxn06386_c0), EC 2.3.1.105
   Acetyl-CoA + 1-Alkyl-sn-glycero-3-phosphate ⇌ CoA + 2-Acetyl-1-alkyl-sn-glycero-3-phosphate  (cytosol_0)
   Genes: AAN53696.1

Genes: AAN57194.1, AAN53696.1